lane122s000539_shovill (franciscozorrilla/soil_auxo), a genome-scale metabolic model of an organism or community that the file does not name: subsystems with one or two reactions
The model file names no subsystems; reactions are grouped by the subsystem or pathway that their identifiers have in BiGG, VMH, KEGG or MetaCyc, so a group may be only a fragment of its pathway.

Ubiquinone and other terpenoid-quinone biosynthesis
- 2-Oxoglutarate + H+ + Isochorismate <-> 2-Succinyl-6-hydroxy-2,4-cyclohexadiene-1-carboxylate + CO2 + Pyruvate in the cytosol. 2 succinyl 6 hydroxy 2 4 cyclohexadiene 1 carboxylate synthase (EC 2.2.1.9, 2.5.1.64, 4.1.1.71, 4.1.3.-, 4.2.99.20), encoded by contig00059_11.

Complex Alcohol Metabolism
- (S)-3-Methyl-2-oxopentanoate + H+ -> 2 methylbutyraldehyde + CO2 in the cytosol. 3 Methyl 2 oxopentanoate decarboxylase (EC 4.1.1.72), encoded by contig00018_30.

Benzoate degradation
- Coenzyme A + 3-Oxoadipyl-CoA -> Acetyl-CoA + Succinyl-CoA in the cytosol. 3-oxoadipyl-CoA thiolase (EC 2.3.1.16, 2.3.1.174), encoded by contig00007_66 or contig00037_24.

Transport, ABC system
- 5-Oxoproline [periplasm] + ATP [cytosol] + H2O [cytosol] -> 5-Oxoproline [cytosol] + ADP [cytosol] + H+ [cytosol] + Phosphate [cytosol]. L oxoproline transport via ABC system, no gene assigned.
- ATP [cytosol] + H2O [cytosol] + Pentanesulfonate [periplasm] -> ADP [cytosol] + H+ [cytosol] + Pentanesulfonate [cytosol] + Phosphate [cytosol]. Pentanesulfonate transport via ABC system  periplasm, no gene assigned.

Fructose and mannose metabolism
- ATP + D-Galactose -> ADP + D-Galactose 6-phosphate + H+ in the cytosol. A6PAG, no gene assigned.
- D-Fructose 1-phosphate <-> Dihydroxyacetone phosphate + D-Glyceraldehyde in the cytosol. D Fructose 1 phosphate D glyceraldehyde 3 phosphate lyase (EC 4.1.2.13), encoded by contig00002_83 or contig00007_31.

Alternate Carbon, Butanediol Metabolism
- R Acetoin + Coenzyme A + Nicotinamide adenine dinucleotide -> Acetaldehyde + Acetyl-CoA + H+ + Nicotinamide adenine dinucleotide - reduced in the cytosol. Acetoin dehydrogenase, encoded by (contig00001_227 and contig00001_228 and contig00001_229) or (contig00032_12 and contig00032_13 and contig00032_14 and contig00032_15).

Vitamins & Cofactor Biosynthesis
- Adenosyl cobinamide + H2O <-> Adenosyl-cobyric acid + 1-Aminopropan-2-ol in the cytosol. MNXR85327 (EC 3.5.1.90), no gene assigned.

Nucleotides
- ADPglucose + H2O -> AMP + D-Glucose 1-phosphate + 2 H+ in the cytosol. ADPglucose diphosphatase (EC 3.6.1.13, 3.6.1.21, 3.6.1.9), no gene assigned.
- ATP + H+ + Sulfate -> Adenosine 5'-phosphosulfate + Diphosphate in the cytosol. Sulfate adenylyltransferase (EC 2.7.7.4), encoded by contig00005_109.

Purine metabolism (De novo)
- 5-amino-1-(5-phospho-D-ribosyl)imidazole + ATP + CO2 + H2O -> 5-amino-1-(5-phospho-D-ribosyl)imidazole-4-carboxylate + ADP + 2 H+ + Phosphate in the cytosol. Phosphoribosylaminoimidazole carboxylase  ATP dependent, encoded by contig00025_71 and contig00025_72.

1 2 Propanediol Catabolism
- H+ + Nicotinamide adenine dinucleotide - reduced + Propanal <-> Nicotinamide adenine dinucleotide + 1-Propanol in the cytosol. Alcohol dehydrogenase Propanal (EC 1.1.1.1, 1.1.1.2, 1.1.1.202, 1.1.1.21, 1.1.1.51), encoded by contig00025_14 or contig00027_14.
- Coenzyme A + Nicotinamide adenine dinucleotide + Propanal -> H+ + Nicotinamide adenine dinucleotide - reduced + Propanoyl-CoA in the cytosol. Methylmalonate-semialdehyde dehydrogenase (propanol) (EC 1.2.1.87), encoded by contig00005_152.

Redox Metabolism
- Formaldehyde + H2O + Nicotinamide adenine dinucleotide -> Formate + 2 H+ + Nicotinamide adenine dinucleotide - reduced in the cytosol. Aldehyde dehydrogenase  formaldehyde  NAD (EC 1.2.1.46), encoded by contig00024_22.

Lysine degradation
- H2O + (S)-Methylmalonate semialdehyde + Nicotinamide adenine dinucleotide <-> 2 H+ + Methylmalonate + Nicotinamide adenine dinucleotide - reduced in the cytosol. ALDH_1, no gene assigned.
- Glutaryl-CoA mitochondria <-> Crotonoyl-CoA + CO2 + H+ in the cytosol. GCDH, no gene assigned.

Phenylalanine, tyrosine and tryptophan biosynthesis
- Chorismate + Ammonium -> Anthranilate + H2O + H+ + Pyruvate in the cytosol. Anthranilate synthase 2 (EC 4.1.3.27), encoded by contig00003_110 and contig00003_111.

ATP-driven transport
- L-Arginine [extracellular space] + ATP [cytosol] + H2O [cytosol] -> ADP [cytosol] + L-Arginine [cytosol] + H+ [cytosol] + Phosphate [cytosol]. L-arginine transport via ABC system (EC 3.6.3.21), encoded by contig00008_100 and contig00008_101 and contig00008_102.
- ATP [cytosol] + H2O [cytosol] + L-Threonine [extracellular space] -> ADP [cytosol] + H+ [cytosol] + Phosphate [cytosol] + L-Threonine [cytosol]. L-threonine transport via ABC system, encoded by contig00001_462 and contig00001_463 and contig00001_464 and contig00001_465 and contig00001_471.

Nicotinate and nicotinamide metabolism
- L-Aspartate + Nicotinamide adenine dinucleotide -> 2 H+ + Iminoaspartate + Nicotinamide adenine dinucleotide - reduced in the cytosol. L-aspartate oxidase (EC 1.4.1.21), encoded by contig00006_98.
- H+ + Nicotinate + 5-Phospho-alpha-D-ribose 1-diphosphate <-> Nicotinate D-ribonucleotide + Diphosphate in the cytosol. NAPRTase (rev) (EC 2.4.2.11), encoded by contig00006_58.

Glycine, serine and threonine metabolism
- Betaine aldehyde + H2O + Nicotinamide adenine dinucleotide -> Glycine betaine + 2 H+ + Nicotinamide adenine dinucleotide - reduced in the cytosol. Betaine-aldehyde dehydrogenase (EC 1.2.1.8), encoded by contig00009_80.
- Glycine + H+ + Lipoylprotein S2X -> S Aminomethyldihydrolipoylprotein CH6NS2X + CO2 in the cytosol. Glycine-cleavage complex (EC 1.4.4.2), encoded by contig00008_53.

Aromatic Compound degradation
- Benzaldehyde + H2O + Nicotinamide adenine dinucleotide <-> Benzoate + 2 H+ + Nicotinamide adenine dinucleotide - reduced in the cytosol. Benzaldehyde dehydrogenase (EC 1.2.1.28, 1.2.1.29), encoded by contig00004_111.
- 4-Hydroxybenzaldehyde + H2O + Nicotinamide adenine dinucleotide <-> 4-Hydroxybenzoate + 2 H+ + Nicotinamide adenine dinucleotide - reduced in the cytosol. 4-hydroxybenzaldehyde dehydrogenase (EC 1.2.1.28, 1.2.1.64), encoded by contig00004_111.

ROS Detoxification
- 2 Hydrogen peroxide -> 2 H2O + O2 in the cytosol. Catalase (EC 1.11.1.21, 1.11.1.6), encoded by contig00002_203 or contig00021_44 or contig00040_2.
- 2 H+ + 2 Superoxide anion -> Hydrogen peroxide + O2 in the cytosol. Superoxide dismutase (EC 1.15.1.1), encoded by contig00008_13 or contig00010_122.

Cell Envelope Biosynthesis, Cellulose Metabolism
- H2O [cytosol] + 4 UDPglucose [cytosol] -> Cellulose (n=4 repeating units) [periplasm] + 4 H+ [cytosol] + 4 UDP [cytosol]. Cellulose synthase  UDP forming, no gene assigned.

Other Amino Acid Metabolism
- Choline + Nicotinamide adenine dinucleotide -> Betaine aldehyde + H+ + Nicotinamide adenine dinucleotide - reduced in the cytosol. Choline dehydrogenase (EC 1.1.1.1), encoded by contig00027_14.
- D-Alanine + H2O + O2 -> Hydrogen peroxide + Ammonium + Pyruvate in the cytosol. D amino acid oxidase (EC 1.4.3.19, 1.4.3.3), encoded by contig00006_165.

Folate biosynthesis
- Dihydroneopterin -> 2 Amino 4 hydroxy 6 hydroxymethyl 7 8 dihydropteridine + Glycolaldehyde in the cytosol. Dihydroneopterin aldolase, encoded by contig00029_54.
- 2 Amino 4 hydroxy 6 hydroxymethyl 7 8 dihydropteridine + 4-Aminobenzoate -> Dihydropteroate + H2O in the cytosol. Dihydropteroate synthase, encoded by contig00029_53.

Phenylacetyl-CoA pathway
- 1,2-Dihydroxy-1,2-dihydrophenylacetyl-CoA + Coenzyme A + 2 H2O -> (3S)-3-Hydroxyadipyl-CoA + Acetyl-CoA + Hydrogen + H+ in the cytosol. 1,2-Dihydroxy-1,2-dihydrophenylacetyl-CoA Hydratase/Isomerase/Ketothiolase complex, encoded by contig00007_63 and contig00007_66.
- (3S)-3-Hydroxyadipyl-CoA -> Hydrogen + 3-Oxoadipyl-CoA in the cytosol. 3-hydroxyadipyl-CoA dehydrogenase, encoded by contig00003_157.

Riboflavin metabolism
- GTP + 3 H2O -> 2 5 Diamino 6 hydroxy 4 5 phosphoribosylamino pyrimidine + Formate + 2 H+ + Diphosphate in the cytosol. GTP cyclohydrolase II, encoded by contig00004_134 or contig00009_88.
- 2 5 Diamino 6 hydroxy 4 5 phosphoribosylamino pyrimidine + H2O + H+ -> 5-Amino-6-(5'-phosphoribosylamino)uracil + Ammonium in the cytosol. Diaminohydroxyphosphoribosylaminopyrimidine deaminase, encoded by contig00002_355.

Alternate Carbon and Nitrogen source, D Amino acids Metabolism
- L-Cysteine <-> D-Cysteine in the cytosol. Cysteine racemase, no gene assigned.
- L-Methionine <-> D-Methionine in the cytosol. Methionine racemase, no gene assigned.

Methane metabolism
- Formate + Nicotinamide adenine dinucleotide -> CO2 + Nicotinamide adenine dinucleotide - reduced in the cytosol. Formate dehydrogenase (EC 1.2.1.2), encoded by (contig00002_250 and contig00002_252) or (contig00002_252 and contig00005_47) or (contig00002_252 and contig00009_81).

Iron uptake and metabolism
- Iron (Fe3+) + Pyoverdine P putida specific <-> Ferrypyoverdine P putida KT2440 specific in the extracellular space. Ferripyoverdine complex formation  P putida KT2440 specific, spontaneous (no gene).

One carbon pool by folate
- S Aminomethyldihydrolipoylprotein CH6NS2X + 5,6,7,8-Tetrahydrofolate -> Dihydrolipolprotein H2S2X + 5,10-Methylenetetrahydrofolate + Ammonium in the cytosol. Glycine cleavage complex (EC 2.1.2.10), encoded by contig00008_51.

Vitamin B12 and protoheme metabolism
- Adenosyl cobinamide + GTP <-> Adenosyl cobinamide phosphate + GDP + H+ in the cytosol. GDOCBIK, no gene assigned.

Putative Transporters
- D-Glucarate [extracellular space] + H+ [extracellular space] -> D-Glucarate [cytosol] + H+ [cytosol]. D-glucarate transport via proton symport, reversible, encoded by contig00001_15.
- 4-Aminobutanoate [cytosol] + L-Glutamate [extracellular space] <-> 4-Aminobutanoate [extracellular space] + L-Glutamate [cytosol]. 4-aminobutyrate/glutamate antiport, no gene assigned.

Calvin cycle/Pentose phosphate pathway
- (R)-S-Lactoylglutathione <-> Reduced glutathione + Methylglyoxal in the cytosol. Glyoxalase I; Ni-dependent (EC 4.4.1.5), encoded by contig00040_17.

Carbohydrate Metabolism
- ATP + D-Gluconate -> 6-Phospho-D-gluconate + ADP + H+ in the cytosol. Gluconokinase, no gene assigned.
- Alpha D-glucose <-> D-Glucose in the cytosol. Aldose 1-epimerase (EC 5.1.3.3), encoded by contig00028_40.

Glutathione metabolism
- 2 Reduced glutathione + Hydrogen peroxide -> Oxidized glutathione + 2 H2O in the extracellular space. Glutathione peroxidase (EC 1.11.1.9), encoded by contig00011_87.
- 5-Oxoproline + ATP + 2 H2O -> ADP + L-Glutamate + H+ + Phosphate in the cytosol. 5-Oxoproline amidohydrolase (ATP-hydrolysing) (ir) (EC 3.5.2.9), encoded by contig00015_4.

Tyrosine metabolism
- 2-Hydroxyhepta-2-4-dienedioate <-> 2-Oxohept-3-ene-1,7-dioate in the cytosol. 2-hydroxyhepta-2,4-diene-1,7-dioate isomerase, encoded by contig00010_23 or contig00010_24.
- 2-Oxohept-3-ene-1,7-dioate + H2O -> 2,4-Dihydroxyhept-2-enedioate in the cytosol. 2-oxo-hept-3-ene-1,7-dioate hydratase (EC 4.2.1.-), encoded by contig00006_175.

Terpenoid backbone biosynthesis
- Hydroxymethylglutaryl CoA -> Acetoacetate + Acetyl-CoA in the cytosol. Hydroxymethylglutaryl-CoA lyase (EC 4.1.3.4), encoded by contig00006_63.

Sulfite metabolism
- Mercaptopyruvate + Sulfite -> Pyruvate + Thiosulfate in the cytosol. 3-Mercaptopyruvate:Cyanide Sulfurtransferase, no gene assigned.

Stickland Reaction
- ADP + Propanoyl phosphate <-> ATP + Isovalerate in the cytosol. IPPT, no gene assigned.

Fatty acid elongation
- Acetyl-CoA + 20 H+ + 7 Malonyl CoA + 14 Nicotinamide adenine dinucleotide phosphate - reduced -> 7 CO2 + 8 Coenzyme A + 6 H2O + Hexadecanoate (n-C16:0) + 14 Nicotinamide adenine dinucleotide phosphate in the cytosol. B-ketoacyl synthetase (palmitate, n-C16:0) (EC 2.3.1.41, 2.3.1.85), encoded by (contig00003_228 and contig00003_229 and contig00013_94 and contig00041_23) or (contig00002_134 and contig00003_228 and contig00003_229 and contig00009_38 and contig00013_94 and contig00016_28).

Channel-type facilitator
- H+ [extracellular space] + Potassium [cytosol] -> H+ [cytosol] + Potassium [extracellular space]. Potassium transport out via proton antiport, encoded by contig00002_360 or contig00002_361 or contig00002_363 or contig00002_364 or contig00002_365 or contig00002_366.

Starch and sucrose metabolism
- H2O + Maltose 6'-phosphate <-> D-Glucose 6-phosphate + D-Glucose in the cytosol. Maltose 6  phosphate glucosidase (EC 3.2.1.122), no gene assigned.
- H2O + Maltose -> 2 D-Glucose in the cytosol. Alpha glucosidase (EC 3.2.1.20), encoded by contig00002_290.

Inositol Metabolism
- Coenzyme A + Malonate semialdehyde + Nicotinamide adenine dinucleotide -> Acetyl-CoA + CO2 + Nicotinamide adenine dinucleotide - reduced in the cytosol. Methylmalonate-semialdehyde dehydrogenase (malonic semialdehyde) (EC 1.2.1.18, 1.2.1.27), encoded by contig00005_152.

NAD Metabolism
- H2O + NMN -> Phosphate + N Ribosylnicotinamide in the cytosol. Nicotinamide ribonucleotide phosphohydrolase (EC 3.1.3.-, 3.1.3.5), encoded by contig00002_321.
- Phosphate + N Ribosylnicotinamide <-> H+ + Nicotinamide + Alpha-D-Ribose 1-phosphate in the cytosol. Purine nucleoside phosphorylase (EC 2.4.2.1), encoded by contig00008_144 or contig00011_24.

Biomass and maintenance functions
- ATP + H2O -> ADP + H+ + Phosphate in the cytosol. Nucleoside-triphosphatase (ATP) (EC 3.6.1.15, 3.6.1.3, 3.6.1.5, 3.6.1.8, 3.6.3.1, 3.6.3.10, 3.6.3.11, 3.6.3.12, 3.6.3.14, 3.6.3.15, 3.6.3.16, 3.6.3.17, 3.6.3.18, 3.6.3.19, 3.6.3.2, 3.6.3.20, 3.6.3.21, 3.6.3.22, 3.6.3.23, 3.6.3.24, 3.6.3.25, 3.6.3.26, 3.6.3.27, 3.6.3.28, 3.6.3.29, 3.6.3.3, 3.6.3.30, 3.6.3.31, 3.6.3.32, 3.6.3.33, 3.6.3.34, 3.6.3.35, 3.6.3.36, 3.6.3.37, 3.6.3.38, 3.6.3.39, 3.6.3.4, 3.6.3.40, 3.6.3.41, 3.6.3.42, 3.6.3.43, 3.6.3.44, 3.6.3.46, 3.6.3.47, 3.6.3.48, 3.6.3.49, 3.6.3.5, 3.6.3.50, 3.6.3.51, 3.6.3.52, 3.6.3.53, 3.6.3.54, 3.6.3.6, 3.6.3.7, 3.6.3.8, 3.6.3.9, 3.6.4.1, 3.6.4.10, 3.6.4.11, 3.6.4.12, 3.6.4.13, 3.6.4.2, 3.6.4.3, 3.6.4.4, 3.6.4.5, 3.6.4.6, 3.6.4.7, 3.6.4.8, 3.6.4.9), encoded by contig00001_585 or contig00003_217.
- ATP + H2O -> ADP + H+ + Phosphate in the cytosol. ATP maintenance requirement (EC 3.6.1.15, 3.6.1.3, 3.6.1.5), no gene assigned.

TCA cycle
- ATP + Bicarbonate + Pyruvate -> ADP + H+ + Oxaloacetate + Phosphate in the cytosol. Pyruvate carboxylase (EC 6.4.1.1), encoded by contig00003_130 or contig00006_64 or contig00006_65.

Phenylalanine metabolism
- Hydrogen + O2 + Phenylacetyl-CoA -> 1,2-Dihydroxy-1,2-dihydrophenylacetyl-CoA in the cytosol. Phenylacetyl-CoA oxygenase/reductase, encoded by contig00007_57 and contig00007_60.

Aromatic Compounds Degradation, Phenylacetyl CoA Catabolom
- H+ + Phenylpyruvate -> CO2 + Phenylacetaldehyde in the cytosol. Phenylpyruvate decarboxylase (EC 4.1.1.-, 4.1.1.43), encoded by contig00018_30.

Raffinose Metabolism
- H2O + Raffinose -> D-Fructose + Melibiose in the cytosol. Raffinose hydrolyzing enzyme (EC 3.2.1.26), encoded by contig00049_9.

Alternate Carbon source
- H2O + Raffinose -> D-Fructose + Melibiose in the periplasm. Raffinose hydrolase (EC 3.2.1.26), encoded by contig00049_9.

Oxidoreduction of electron transfer metabolites
- H+ + Nicotinamide adenine dinucleotide phosphate - reduced + Succinyl-CoA <-> Coenzyme A + Nicotinamide adenine dinucleotide phosphate + Succinic semialdehyde in the cytosol. Succinyl-coA reductase (NADPH) (EC 1.2.1.76), encoded by contig00009_63.

Cofactor and Prosthetic Group Metabolism
- Hydrogen peroxide + Reduced thioredoxin -> 2 H2O + Oxidized thioredoxin in the cytosol. Hydrogen peroxide reductase (thioredoxin) (EC 1.11.1.15, 1.11.1.16), encoded by contig00016_6 or (contig00001_216 and contig00010_121) or (contig00004_54 and contig00016_6).

Thiamine metabolism
- H2O + Thiamin monophosphate -> Phosphate + Thiamin in the cytosol. Thiamin phosphatase (EC 3.1.3.2), no gene assigned.
- H2O + Thiamin -> 4-Amino-5-hydroxymethyl-2-methylpyrimidine + 4-Methyl-5-(2-hydroxyethyl)-thiazole + H+ in the cytosol. Thiaminase (EC 3.5.99.2), encoded by contig00006_170 or contig00024_16.

Tryptophan metabolism
- 2-Oxoglutarate + L-Tryptophan <-> L-Glutamate + Indolepyruvate in the cytosol. Tryptophan transaminase (EC 2.6.1.27), encoded by contig00015_38 or contig00062_3.

Aminosugar metabolism
- H2O + UDP-N-acetyl-D-glucosamine <-> N-Acetyl-D-mannosamine + H+ + UDP in the cytosol. UDP-N-acetyl-D-glucosamine 2-epimerase (Hydrolysis) (EC 3.2.1.183, 5.1.3.14, 5.1.3.7), encoded by contig00002_101 or contig00043_10.